Reactions with no subsystem in Escherichia coli KTE178
Subsystem of AGORA2 Escherichia coli KTE178, a genome-scale metabolic model of Escherichia coli KTE178, version 2.01. It holds 36 reactions and 12 genes.

1. ATP synthase (four protons for one ATP), periplasmatic (ATPS4pp)
   ADP [cytosol] + 4 proton [periplasm] + hydrogenphosphate [cytosol] -> ATP [cytosol] + Water [cytosol] + 3 proton [cytosol]

2. cytochrome oxidase bd (ubiquinol-8: 2 protons), periplasmatic (CYTBDpp)
   2 proton [cytosol] + 0.5 O2 [cytosol] + Ubiquinol-8 [cytosol] -> Water [cytosol] + 2 proton [periplasm] + Ubiquinone-8 [cytosol]

3. formate dehydrogenase (quinone-8: 2 protons), periplasmatic (FDH2pp)
   Formate [cytosol] + 3 proton [cytosol] + Ubiquinone-8 [cytosol] -> Carbon dioxide [cytosol] + 2 proton [periplasm] + Ubiquinol-8 [cytosol]

4. FMNH2-dependent monooxygenase (FDMO), EC 1.14.14.5
   Reduced FMN + Isethionic acid + O2 -> FMN + glycolaldehyde + Water + proton + Sulfite  (cytosol)
   Genes: A137_RS17295

5. FMNH2-dependent monooxygenase (methanesulfonate) (FDMO2), EC 1.14.14.34, 1.14.14.5, 1.14.14.
   Reduced FMN + methanesulfonate + O2 -> formaldehyde + FMN + Water + proton + Sulfite  (cytosol)
   Genes: A137_RS17295

6. FMNH2-dependent monooxygenase (ethanesulfonate) (FDMO3)
   ethanesulfonate + Reduced FMN + O2 -> Acetaldehyde + FMN + Water + proton + Sulfite  (cytosol)
   Genes: A137_RS17295

7. FMNH2-dependent monooxygenase (butanesulfonate) (FDMO4), EC 1.14.14.5
   butanesulfonate + Reduced FMN + O2 -> Butanal + FMN + Water + proton + Sulfite  (cytosol)
   Genes: A137_RS17295

8. FMN-dependent monooxygenase (hexanesulfonate) (FDMO5)
   Reduced FMN + hexanesulfonate + O2 -> FMN + Water + proton + hexanal + Sulfite  (cytosol)
   Genes: A137_RS17295

9. FMNH2-dependent monooxygenase (sulfoacetate) (FDMO6)
   Reduced FMN + O2 + sulfoacetate -> FMN + glyoxylate + Water + proton + Sulfite  (cytosol)
   Genes: A137_RS17295

10. frdo (FRDO), EC 1.18.1.2
   Reduced ferredoxin + Nicotinamide adenine dinucleotide phosphate -> Oxidized ferredoxin + proton + Nicotinamide adenine dinucleotide phosphate - reduced  (cytosol)
   Genes: A137_RS01180

11. hydrogen:ferredoxin oxidoreductase (HYD4), EC 1.12.7.2
   Reduced ferredoxin -> Oxidized ferredoxin + Hydrogen  (cytosol)

12. hydrogenase (ubiquinone-8: 2 protons), periplasmatic (HYD1pp)
   Hydrogen [cytosol] + 2 proton [cytosol] + Ubiquinone-8 [cytosol] -> 2 proton [periplasm] + Ubiquinol-8 [cytosol]

13. Hydrogenase (menaquinone8: 2 protons), periplasmatic (HYD2pp)
   Hydrogen [cytosol] + 2 proton [cytosol] + Menaquinone 8 [cytosol] -> 2 proton [periplasm] + Menaquinol 8 [cytosol]

14. Cytochrome oxidase, proton pump (Menaquinol), periplasmatic (CYOmqpp)
   4 proton [cytosol] + Menaquinol 8 [cytosol] + 0.5 O2 [cytosol] -> Water [cytosol] + 4 proton [periplasm] + Menaquinone 8 [cytosol]

15. NADH dehydrogenase (menaquinone-8 & 0 protons) (NADH10), EC 1.6.5.3
   proton + Menaquinone 8 + Nicotinamide adenine dinucleotide - reduced -> Menaquinol 8 + Nicotinamide adenine dinucleotide  (cytosol)
   Genes: A137_RS16550

16. cytochrome oxidase bd (menaquinol-8: 2 protons), periplasmatic (CYTBD2pp)
   2 proton [cytosol] + Menaquinol 8 [cytosol] + 0.5 O2 [cytosol] -> Water [cytosol] + 2 proton [periplasm] + Menaquinone 8 [cytosol]

17. bio1
   0.0079397 10-Formyltetrahydrofolate + 0.0079397 2-Demethylmenaquinone 8 + 0.0079397 5-Methyltetrahydrofolate + 0.0079397 acyl carrier protein + 0.0018061 Peptidoglycan polymer (n subunits) + 0.0079397 Adenosylcobalamin + 0.26756 L-alanine + 0.0079397 S-Adenosyl-L-methionine + 0.1934 L-arginine + 0.14833 L-asparagine + 0.14833 L-aspartate + 41.2914 ATP + 0.0079397 calcium(2+) + 0.0079397 Chloride + 0.0085871 cardiolipin (tetraoctadecanoyl, n-C18:0) + 0.0085871 cardiolipin (14-methyl-hexadecanoyl, anteiso-C17) + 0.0085871 cardiolipin (15-methyl-hexadecanoyl, iso-C17) + 0.0079397 Coenzyme A + 0.0079397 Co2+ + 0.025039 core oligosaccharide lipid A + 0.026124 CTP + 0.0079397 Cu2+ + 0.056954 L-cysteine + 0.013168 dATP + 0.013705 dCTP + 0.013705 dGTP + DNA replication + 0.02504 dTDP-L-rhamnose + 0.013168 dTTP + 0.0079397 Flavin adenine dinucleotide oxidized + 0.0079397 Fe2+ + 0.0079397 Fe3+ + 0.261 L-glutamine + 0.261 L-glutamate + 0.40933 Glycine + 0.0079397 Reduced glutathione + 0.042403 GTP + 41.257 proton + 0.081948 L-histidine + 0.27043 L-isoleucine + 0.0079397 potassium + 0.02504 KDO(2)-lipid IV(A) with laurate + 0.34746 L-leucine + 0.3237 L-lysine + 0.1135 L-methionine + 0.0079397 magnesium + 0.0079397 Mn2+ + 0.0079397 Menaquinone 8 + 0.0079397 Nicotinamide adenine dinucleotide + 0.0079397 Nicotinamide adenine dinucleotide phosphate + 0.0085871 phosphatidylethanolamine (dioctadecanoyl, n-C18:0) + 0.0085871 Phosphatidylethanolamine (14-methyl-hexadecanoyl, anteiso-C17) + 0.0085871 Phosphatidylethanolamine (15-methyl-hexadecanoyl, iso-C17) + 0.0085871 Phosphatidylglycerol (dioctadecanoyl, n-C18:0) + 0.0085871 Phosphatidylglycerol (14-methyl-hexadecanoyl, anteiso-C17) + 0.0085871 Phosphatidylglycerol (15-methyl-hexadecanoyl, iso-C17) + 0.17619 L-phenylalanine + 0.0079397 Protoheme + 0.16103 L-proline + Protein biosynthesis + 0.0079397 Putrescine + 0.0079397 Pyridoxal 5-phosphate + 0.0079397 Ubiquinone-8 + 0.0079397 Riboflavin + RNA transcription + 0.21675 L-serine + 0.0079397 Siroheme + 0.0079397 sulfate + 0.0079397 Spermidine + 0.0079397 5,6,7,8-Tetrahydrofolate + 0.0079397 Thiamine diphosphate + 0.18684 L-threonine + 0.054496 L-tryptophan + 0.11104 L-tyrosine + 0.0018061 Undecaprenyl diphosphate + 0.028225 UTP + 0.30772 L-valine + 0.0079397 Zinc -> 0.0072242 Peptidoglycan polymer (n-1 subunits) + 41.257 ADP + 0.0079397 apoprotein + Produced biomass + 0.0079397 Cobinamide + 0.0079397 5,6-Dimethylbenzimidazole + 45.354 Water + 41.2491 hydrogenphosphate + 0.18489 Diphosphate  (cytosol)

18. Dimethyl sulfoxide reductase (Menaquinol 8) (DMSOR1), EC 1.8.5.3
   Dimethyl sulfoxide + Menaquinol 8 -> Dimethyl sulfide + Water + Menaquinone 8  (cytosol)
   Genes: A137_RS17690 and A137_RS17685 and A137_RS17695

19. Dimethyl sulfoxide reductase (Menaquinol), periplasmatic (DMSORmqpp)
   Dimethyl sulfoxide [periplasm] + Menaquinol 8 [cytosol] -> Dimethyl sulfide [periplasm] + Water [periplasm] + Menaquinone 8 [cytosol]

20. Ammonia-forming cytochrome c nitrite reductase, periplasmic (Menaquinol), periplasmatic (NO2rPmqpp)
   2 proton [periplasm] + 3 Menaquinol 8 [cytosol] + Nitrite [periplasm] -> 2 Water [periplasm] + 3 Menaquinone 8 [cytosol] + Ammonium [periplasm]

21. Nitrate reductase (Menaquinol-8), periplasmatic (NO3R2pp)
   2 proton [cytosol] + Menaquinol 8 [cytosol] + Nitrate [cytosol] -> Water [cytosol] + 2 proton [periplasm] + Menaquinone 8 [cytosol] + Nitrite [cytosol]

22. Cytochrome c nitrite reductase (NTRIR5), EC 1.7.2.2
   6 Ferricytochrome c + 2 Water + Ammonium <-> 6 Ferrocytochrome C + 8 proton + Nitrite  (cytosol)
   Genes: A137_RS26720 or A137_RS23950

23. Respiratory nitrate reductase, periplasmic (Menaquinol), periplasmatic (NO3rPmqpp)
   Menaquinol 8 [cytosol] + Nitrate [periplasm] -> Water [periplasm] + Menaquinone 8 [cytosol] + Nitrite [periplasm]

24. Ammonia-forming cytochrome c nitrite reductase, periplasmic (Ubiquinol), periplasmatic (NO2rPuqpp)
   2 proton [periplasm] + Nitrite [periplasm] + 3 Ubiquinol-8 [cytosol] -> 2 Water [periplasm] + Ammonium [periplasm] + 3 Ubiquinone-8 [cytosol]

25. Trimethylamine N-oxide reductase (menaquinol 8) (TMAOR1), EC 1.6.6.9
   proton + Menaquinol 8 + Trimethylamine N-oxide -> Water + Menaquinone 8 + trimethylamine  (cytosol)
   Genes: A137_RS17695 and A137_RS17690 and A137_RS17685

26. Trimethylamine N-oxide reductase menaquinol 8 (extracellular) irreversible, periplasmatic (TMAOR1epp)
   proton [periplasm] + Menaquinol 8 [cytosol] + Trimethylamine N-oxide [periplasm] -> Water [periplasm] + Menaquinone 8 [cytosol] + trimethylamine [periplasm]

27. Trimethylamine N-oxide reductase demethylmenaquinol 8 (extracellular), periplasmatic (TMAOR2epp)
   2-Demethylmenaquinol 8 [cytosol] + proton [periplasm] + Trimethylamine N-oxide [periplasm] <-> 2-Demethylmenaquinone 8 [cytosol] + Water [periplasm] + trimethylamine [periplasm]

28. Hydrogenase (Demethylmenaquinone-8: 2 protons) (HYD3), EC 1.12.99.6
   2-Demethylmenaquinone 8 + Hydrogen -> 2-Demethylmenaquinol 8  (cytosol)
   Genes: (A137_RS17145 or A137_RS05835) and (A137_RS17140 or A137_RS05850)

29. Dimethyl sulfoxide reductase (Demethylmenaquinol 8) (DMSOR2), EC 1.8.5.3
   2-Demethylmenaquinol 8 + Dimethyl sulfoxide -> 2-Demethylmenaquinone 8 + Dimethyl sulfide + Water  (cytosol)
   Genes: A137_RS17690 and A137_RS17685 and A137_RS17695

30. NADH dehydrogenase (demethylmenaquinone-8 & 0 protons) (NADH9), EC 1.6.5.3
   2-Demethylmenaquinone 8 + proton + Nicotinamide adenine dinucleotide - reduced -> 2-Demethylmenaquinol 8 + Nicotinamide adenine dinucleotide  (cytosol)
   Genes: A137_RS16550

31. Dimethyl sulfoxide reductase (2-demethylmenaquinone), periplasmatic (DMSORdmqpp)
   2-Demethylmenaquinol 8 [cytosol] + Dimethyl sulfoxide [periplasm] -> 2-Demethylmenaquinone 8 [cytosol] + Dimethyl sulfide [periplasm] + Water [periplasm]

32. Trimethylamine N-oxide reductase (demethylmenaquinol 8) (TMAOR2), EC 1.6.6.9
   2-Demethylmenaquinol 8 + proton + Trimethylamine N-oxide -> 2-Demethylmenaquinone 8 + Water + trimethylamine  (cytosol)
   Genes: A137_RS17685 and A137_RS17690 and A137_RS17695

33. NADH dehydrogenase (ubiquinone-8 ) (NADH5), EC 1.6.5.3
   proton + Nicotinamide adenine dinucleotide - reduced + Ubiquinone-8 -> Nicotinamide adenine dinucleotide + Ubiquinol-8  (cytosol)
   Genes: A137_RS16550

34. NADH dehydrogenase (ubiquinone-8 & 3.5 protons), periplasmatic (NADH6pp)
   4.5 proton [cytosol] + Nicotinamide adenine dinucleotide - reduced [cytosol] + Ubiquinone-8 [cytosol] -> 3.5 proton [periplasm] + Nicotinamide adenine dinucleotide [cytosol] + Ubiquinol-8 [cytosol]

35. Nitrate reductase (Ubiquinol-8), periplasmatic (NO3R1pp)
   2 proton [cytosol] + Nitrate [cytosol] + Ubiquinol-8 [cytosol] -> Water [cytosol] + 2 proton [periplasm] + Nitrite [cytosol] + Ubiquinone-8 [cytosol]

36. Respiratory nitrate reductase, periplasmic (Ubiquinol), periplasmatic (NO3rPuqpp)
   Nitrate [periplasm] + Ubiquinol-8 [cytosol] -> Water [periplasm] + Nitrite [periplasm] + Ubiquinone-8 [cytosol]

Genes: A137_RS17690, A137_RS17685, A137_RS17695, A137_RS17295, A137_RS01180, A137_RS17145, A137_RS05835, A137_RS17140, A137_RS05850, A137_RS16550, A137_RS26720, A137_RS23950